Pathway: Biosynthesis of secondary metabolites - Neisseria zoodegmatis (part 2 of 2)
KEGG pathway nzo01110
Organism: Neisseria zoodegmatis (Prokaryotes > Bacteria > Betaproteobacteria > Neisseria)
Derived from the reference map by orthology, which does not show that the pathway is active here.

[Further reactions]
- Anthraniloyl-CoA <=> 2-Methylquinolin-4-ol. Anthraniloyl-CoA + 2 Malonyl-CoA <=> 2-Methylquinolin-4-ol + 3 CO2 + 3 CoA (R12049, EC 2.3.1.-). Catalysed by acyl carrier protein: SAMEA4504057_1213.
- Indoleglycerol phosphate <=> Indole. Indoleglycerol phosphate <=> Indole + D-Glyceraldehyde 3-phosphate (R02340, EC 4.2.1.20). Catalysed by tryptophan synthase alpha chain: trpA; tryptophan synthase beta chain: trpB_1, trpB_2.
- L-Methionine <=> S-Adenosyl-L-methionine. Orthophosphate + Diphosphate + S-Adenosyl-L-methionine <=> ATP + L-Methionine + H2O (R00177, EC 2.5.1.6). Catalysed by S-adenosylmethionine synthetase: metK (SAMEA4504057_0697).
- Prephenate <=> L-Arogenate. Oxaloacetate + L-Arogenate <=> L-Aspartate + Prephenate (R01731, EC 2.6.1.57). Catalysed by aromatic-amino-acid transaminase: tyrB.
- L-Arogenate <=> L-Phenylalanine. L-Arogenate <=> L-Phenylalanine + H2O + CO2 (R00691, EC 4.2.1.51). Catalysed by chorismate mutase / prephenate dehydratase: pheA.
- L-Glutamate + L-Cysteine => gamma-L-Glutamyl-L-cysteine. ATP + L-Glutamate + L-Cysteine <=> ADP + Orthophosphate + gamma-L-Glutamyl-L-cysteine (R00894, EC 6.3.2.2). Catalysed by glutamate---cysteine ligase: SAMEA4504057_1240.
- trans,trans-Farnesyl diphosphate <=> di-trans,poly-cis-Undecaprenyl diphosphate. trans,trans-Farnesyl diphosphate + 8 Isopentenyl diphosphate <=> di-trans,poly-cis-Undecaprenyl diphosphate + 8 Diphosphate (R06447, EC 2.5.1.31). Catalysed by undecaprenyl diphosphate synthase: uppS (SAMEA4504057_0494).
- trans,trans-Farnesyl diphosphate <=> all-trans-Octaprenyl diphosphate. trans,trans-Farnesyl diphosphate + 5 Isopentenyl diphosphate <=> all-trans-Octaprenyl diphosphate + 5 Diphosphate (R09248, EC 2.5.1.90). Catalysed by octaprenyl-diphosphate synthase: ispB (SAMEA4504057_2266).
- S-Farnesyl protein <=> Protein C-terminal S-farnesyl-L-cysteine. S-Farnesyl protein + H2O <=> Protein C-terminal S-farnesyl-L-cysteine + Peptide (R09845, EC 3.4.24.84). Catalysed by STE24 endopeptidase: htpX_1 (SAMEA4504057_0315).
- Acyl-carrier protein + Malonyl-CoA <=> Malonyl-[acyl-carrier protein]. Malonyl-CoA + Acyl-carrier protein <=> CoA + Malonyl-[acyl-carrier protein] (R01626, EC 2.3.1.39). Catalysed by [acyl-carrier-protein] S-malonyltransferase: fabD (SAMEA4504057_0892), SAMEA4504057_1586.
- Acetyl-CoA <=> Malonyl-CoA. ATP + Acetyl-CoA + HCO3- <=> ADP + Orthophosphate + Malonyl-CoA (R00742, EC 6.4.1.2). Catalysed by acetyl-CoA carboxylase, biotin carboxylase subunit: accC (SAMEA4504057_0423); acetyl-CoA carboxylase carboxyl transferase subunit alpha: accA (SAMEA4504057_1572); acetyl-CoA carboxylase carboxyl transferase subunit beta: accD (SAMEA4504057_0710); acetyl-CoA carboxylase biotin carboxyl carrier protein: accB (SAMEA4504057_0424).
- Acetaldehyde <=> Acetate. Acetaldehyde + NAD+ + H2O <=> Acetate + NADH + H+ (R00710, EC 1.2.1.3). Catalysed by aldehyde dehydrogenase (NAD+): aldA_3 (SAMEA4504057_1557).
- Malonyl-CoA <=> Dodecanoyl-[acyl-carrier protein]. Malonyl-CoA + Acetyl-CoA <=> Dodecanoyl-[acyl-carrier protein] (R11671). Catalysed by 3-oxoacyl-[acyl-carrier protein] reductase: fabG-1_1 (SAMEA4504057_1406), fabG_2 (SAMEA4504057_1805), fabG_3 (SAMEA4504057_1817); enoyl-[acyl-carrier protein] reductase I: fabI (SAMEA4504057_0907); [acyl-carrier-protein] S-malonyltransferase: fabD, SAMEA4504057_1586.
- L-Aspartate <=> Oxaloacetate. L-Aspartate + 2-Oxoglutarate <=> Oxaloacetate + L-Glutamate (R00355, EC 2.6.1.1). Catalysed by aspartate aminotransferase: aspC.
- Pyruvate <=> Phosphoenolpyruvate. ATP + Pyruvate + H2O <=> AMP + Phosphoenolpyruvate + Orthophosphate (R00199, EC 2.7.9.2). Catalysed by pyruvate, water dikinase: ppsA (SAMEA4504057_1410).
- Pyruvate <=> Phosphoenolpyruvate. ATP + Pyruvate <=> ADP + Phosphoenolpyruvate (R00200, EC 2.7.1.40). Catalysed by pyruvate kinase: pykA (SAMEA4504057_0210).
- Pyruvate <=> Acetyl-CoA. Pyruvate + CoA + NAD+ <=> Acetyl-CoA + CO2 + NADH + H+ (R00209, EC 1.2.1.104). Catalysed by pyruvate dehydrogenase E1 component: aceE (SAMEA4504057_0880); dihydrolipoyl dehydrogenase: lpdA, lpd, pdhD; pyruvate dehydrogenase E2 component (dihydrolipoyllysine-residue acetyltransferase): aceF (SAMEA4504057_0881).
- 4-Coumarate <=> 4-Hydroxystyrene. 4-Coumarate <=> 4-Hydroxystyrene + CO2 (R02952, EC 4.1.1.102). Catalysed by flavin prenyltransferase: SAMEA4504057_1866.
- L-Tyrosine <=> 3-(4-Hydroxyphenyl)pyruvate. L-Tyrosine + 2-Oxoglutarate <=> 3-(4-Hydroxyphenyl)pyruvate + L-Glutamate (R00734, EC 2.6.1.1, 2.6.1.57, 2.6.1.9). Catalysed by aspartate aminotransferase: aspC; histidinol-phosphate aminotransferase: hisC; aromatic-amino-acid transaminase: tyrB.
- Dimethylallyl diphosphate <=> tRNA containing 6-isopentenyladenosine. Dimethylallyl diphosphate + tRNA adenine <=> Diphosphate + tRNA containing 6-isopentenyladenosine (R01122, EC 2.5.1.75). Catalysed by tRNA dimethylallyltransferase: miaA (SAMEA4504057_1558).
- Dimethylallyl diphosphate <=> 1-Hydroxy-2-methyl-2-butenyl 4-diphosphate. Dimethylallyl diphosphate + 2 Oxidized ferredoxin + H2O <=> 1-Hydroxy-2-methyl-2-butenyl 4-diphosphate + 2 Reduced ferredoxin + 2 H+ (R08210, EC 1.17.7.4). Catalysed by 4-hydroxy-3-methylbut-2-en-1-yl diphosphate reductase: ispH.
- Menaquinone <=> Menaquinol. Menaquinone + H+ + NADH <=> Menaquinol + NAD+ (R02964, EC 1.6.5.2). Catalysed by NAD(P)H dehydrogenase (quinone): wrbA (SAMEA4504057_0589).
- Isochorismate <=> Salicylate. Isochorismate <=> Salicylate + Pyruvate (R06602, EC 4.2.99.21). Catalysed by isochorismate pyruvate lyase: tyrA (SAMEA4504057_0515).
- Phylloquinol <=> Phylloquinone. Phylloquinone + NADH + H+ <=> Phylloquinol + NAD+ (R03816, EC 1.6.5.2). Catalysed by NAD(P)H dehydrogenase (quinone): wrbA.
- Diacetyl <=> (S)-Acetoin. Diacetyl + NADH + H+ <=> (S)-Acetoin + NAD+ (R09078, EC 1.1.1.304). Catalysed by meso-butanediol dehydrogenase / (S,S)-butanediol dehydrogenase / diacetyl reductase: fabG_1 (SAMEA4504057_0615).
- L-Valine <=> 3-Methyl-2-oxobutanoic acid. L-Valine + Pyruvate <=> 3-Methyl-2-oxobutanoic acid + L-Alanine (R01215, EC 2.6.1.66). Catalysed by valine--pyruvate aminotransferase: avtA (SAMEA4504057_0624).
- 2-Oxoglutarate <=> Succinyl-CoA. 2-Oxoglutarate + CoA + NAD+ <=> Succinyl-CoA + CO2 + NADH + H+ (R08549, EC 1.2.1.105). Catalysed by 2-oxoglutarate dehydrogenase E1 component: sucA (SAMEA4504057_1170); dihydrolipoyl dehydrogenase: lpdA, lpd, pdhD; 2-oxoglutarate dehydrogenase E2 component (dihydrolipoamide succinyltransferase): sucB (SAMEA4504057_1171).
- L-Glutamate <=> L-Glutamyl 5-phosphate. ATP + L-Glutamate <=> ADP + L-Glutamyl 5-phosphate (R00239, EC 2.7.2.11). Catalysed by glutamate 5-kinase: proB (SAMEA4504057_0228).
- L-Glutamate <=> N-Acetyl-L-glutamate. Acetyl-CoA + L-Glutamate <=> CoA + N-Acetyl-L-glutamate (R00259, EC 2.3.1.1). Catalysed by glutamate N-acetyltransferase / amino-acid N-acetyltransferase: argJ (SAMEA4504057_2216); amino-acid N-acetyltransferase: argA (SAMEA4504057_0644).
- N-Acetyl-L-glutamate <=> N-Acetyl-L-glutamate 5-phosphate. ATP + N-Acetyl-L-glutamate <=> ADP + N-Acetyl-L-glutamate 5-phosphate (R02649, EC 2.7.2.8). Catalysed by acetylglutamate kinase: argB (SAMEA4504057_1852).
- Uroporphyrinogen I <=> Coproporphyrinogen I. Uroporphyrinogen I <=> Coproporphyrinogen I + 4 CO2 (R04972, EC 4.1.1.37). Catalysed by uroporphyrinogen decarboxylase: hemE.
- Heme <=> Biliverdin-IX-delta. Heme + 3 Reduced acceptor + 3 Oxygen <=> Biliverdin-IX-delta + CO + Fe2+ + 3 Acceptor + 3 H2O (R11816, EC 1.14.99.58). Catalysed by heme oxygenase (biliverdin-IX-beta and delta-forming): SAMEA4504057_2176.
- 3-Phospho-D-glycerate <=> 3-Phospho-D-glyceroyl phosphate. ATP + 3-Phospho-D-glycerate <=> ADP + 3-Phospho-D-glyceroyl phosphate (R01512, EC 2.7.2.3). Catalysed by phosphoglycerate kinase: pgk (SAMEA4504057_0306).
- L-Serine <=> Pyruvate. L-Serine <=> Pyruvate + Ammonia (R00220, EC 4.3.1.19). Catalysed by threonine dehydratase: ilvA (SAMEA4504057_1495).
- L-Serine <=> O-Phospho-L-serine. O-Phospho-L-serine + H2O <=> L-Serine + Orthophosphate (R00582, EC 3.1.3.3). Catalysed by phosphoserine phosphatase: serB (SAMEA4504057_1813).
- O-Phospho-L-serine <=> 3-Phosphonooxypyruvate. O-Phospho-L-serine + 2-Oxoglutarate <=> 3-Phosphonooxypyruvate + L-Glutamate (R04173, EC 2.6.1.52). Catalysed by phosphoserine aminotransferase: serC (SAMEA4504057_1115).
- 2-(2'-Methylthio)ethylmalic acid <=> 3-(2'-Methylthio)ethylmalic acid (R08620, EC 4.2.1.170). Catalysed by 3-isopropylmalate/(R)-2-methylmalate dehydratase large subunit: leuC.
- 2-Oxo-5-methylthiopentanoic acid <=> Homomethionine. 2-Oxo-5-methylthiopentanoic acid + L-Amino acid <=> Homomethionine + 2-Oxo acid (R08622, EC 2.6.1.-). Catalysed by branched-chain amino acid aminotransferase: ilvE.
- L-Homocysteine <=> L-Methionine. 5-Methyltetrahydropteroyltri-L-glutamate + L-Homocysteine <=> Tetrahydropteroyltri-L-glutamate + L-Methionine (R04405, EC 2.1.1.14). Catalysed by 5-methyltetrahydropteroyltriglutamate--homocysteine methyltransferase: metE (SAMEA4504057_0504).
- 2-Phospho-D-glycerate <=> Phosphoenolpyruvate. 2-Phospho-D-glycerate <=> Phosphoenolpyruvate + H2O (R00658, EC 4.2.1.11). Catalysed by enolase 1/2/3: eno (SAMEA4504057_2081).
- 2-Phospho-D-glycerate <=> 3-Phospho-D-glycerate (R01518, EC 5.4.2.11). Catalysed by 2,3-bisphosphoglycerate-dependent phosphoglycerate mutase: gpmA_2 (SAMEA4504057_0505).
- Ammonia <=> L-Glutamine. L-Glutamine + H2O <=> L-Glutamate + Ammonia (R00256, EC 6.3.5.5). Catalysed by carbamoyl-phosphate synthase large subunit: SAMEA4504057_0093, carB; carbamoyl-phosphate synthase small subunit: carA.
- L-Proline <=> (S)-1-Pyrroline-5-carboxylate. L-Proline + NAD+ <=> (S)-1-Pyrroline-5-carboxylate + NADH + H+ (R01248, EC 1.5.1.2). Catalysed by pyrroline-5-carboxylate reductase: proC (SAMEA4504057_0334).
- L-Proline <=> (S)-1-Pyrroline-5-carboxylate. L-Proline + NADP+ <=> (S)-1-Pyrroline-5-carboxylate + NADPH + H+ (R01251, EC 1.5.1.2). Catalysed by pyrroline-5-carboxylate reductase: proC.
- L-Proline <=> (S)-1-Pyrroline-5-carboxylate. L-Proline + Quinone <=> (S)-1-Pyrroline-5-carboxylate + Hydroquinone (R01253, EC 1.5.5.2). Catalysed by RHH-type transcriptional regulator, proline utilization regulon repressor / proline dehydrogenase / delta 1-pyrroline-5-carboxylate dehydrogenase: putA (SAMEA4504057_0804).
- Links D-Glyceraldehyde and D-Glycerate. D-Glyceraldehyde + NAD+ + H2O <=> D-Glycerate + NADH + H+ (R01752, EC 1.2.1.3). Catalysed by aldehyde dehydrogenase (NAD+): aldA_3.
- CDP-diacylglycerol <=> Phosphatidylserine. CDP-diacylglycerol + L-Serine <=> CMP + Phosphatidylserine (R01800, EC 2.7.8.8). Catalysed by CDP-diacylglycerol---serine O-phosphatidyltransferase: SAMEA4504057_1827.
- Phosphatidylserine <=> Phosphatidylethanolamine. Phosphatidylserine <=> Phosphatidylethanolamine + CO2 (R02055, EC 4.1.1.65). Catalysed by phosphatidylserine decarboxylase: SAMEA4504057_0873.
- Phosphatidate <=> CDP-diacylglycerol. CTP + Phosphatidate <=> Diphosphate + CDP-diacylglycerol (R01799, EC 2.7.7.41). Catalysed by phosphatidate cytidylyltransferase: cdsA_1 (SAMEA4504057_0493), cdsA_2 (SAMEA4504057_2332).
- Phosphatidate <=> 1-Acyl-sn-glycerol 3-phosphate. Phosphatidate + CoA <=> 1-Acyl-sn-glycerol 3-phosphate + Acyl-CoA (R02241, EC 2.3.1.51). Catalysed by 1-acyl-sn-glycerol-3-phosphate acyltransferase: plsC_1 (SAMEA4504057_0844), plsC_2 (SAMEA4504057_1389), plsC_3 (SAMEA4504057_2213).
- 1,2-Diacyl-sn-glycerol <=> Phosphatidate. ATP + 1,2-Diacyl-sn-glycerol <=> ADP + Phosphatidate (R02240, EC 2.7.1.107). Catalysed by diacylglycerol kinase (ATP): dgkA_1 (SAMEA4504057_1003), dgkA_2 (SAMEA4504057_1004).
- Phosphatidylcholine <=> (9Z,12Z,15Z)-Octadecatrienoic acid. Phosphatidylcholine + H2O <=> 1-Acyl-sn-glycero-3-phosphocholine + (9Z,12Z,15Z)-Octadecatrienoic acid (R07859, EC 3.1.1.4). Catalysed by phospholipase A1/A2: SAMEA4504057_0745.
- Phosphatidylcholine <=> (9Z,12Z,15Z)-Octadecatrienoic acid. Phosphatidylcholine + H2O <=> 2-Acyl-sn-glycero-3-phosphocholine + (9Z,12Z,15Z)-Octadecatrienoic acid (R07860, EC 3.1.1.32). Catalysed by phospholipase A1/A2: SAMEA4504057_0745.
- ADP <=> ATP. ATP + NDP <=> ADP + Nucleoside triphosphate (R00331, EC 2.7.4.6). Catalysed by nucleoside-diphosphate kinase: ndk (SAMEA4504057_1282).
- L-Glutamate 5-semialdehyde <=> L-Glutamyl 5-phosphate. L-Glutamate 5-semialdehyde + Orthophosphate + NADP+ <=> L-Glutamyl 5-phosphate + NADPH + H+ (R03313, EC 1.2.1.41). Catalysed by glutamate-5-semialdehyde dehydrogenase: proA (SAMEA4504057_1354).
- N-Acetyl-L-glutamate 5-semialdehyde <=> N-Acetyl-L-glutamate 5-phosphate. N-Acetyl-L-glutamate 5-semialdehyde + Orthophosphate + NADP+ <=> N-Acetyl-L-glutamate 5-phosphate + NADPH + H+ (R03443, EC 1.2.1.38). Catalysed by N-acetyl-gamma-glutamyl-phosphate reductase: argC (SAMEA4504057_0839).
- S-Adenosylmethioninamine + Putrescine <=> Spermidine. S-Adenosylmethioninamine + Putrescine <=> 5'-Methylthioadenosine + Spermidine (R01920, EC 2.5.1.16). Catalysed by spermidine synthase: speE (SAMEA4504057_1728).
- sn-Glycerol 3-phosphate <=> Glycerone phosphate. sn-Glycerol 3-phosphate + NAD+ <=> Glycerone phosphate + NADH + H+ (R00842, EC 1.1.1.94). Catalysed by glycerol-3-phosphate dehydrogenase (NAD(P)+): gpsA (SAMEA4504057_0695).
- sn-Glycerol 3-phosphate <=> Glycerone phosphate. sn-Glycerol 3-phosphate + NADP+ <=> Glycerone phosphate + NADPH + H+ (R00844, EC 1.1.1.94). Catalysed by glycerol-3-phosphate dehydrogenase (NAD(P)+): gpsA.
- sn-Glycerol 3-phosphate <=> Glycerone phosphate. sn-Glycerol 3-phosphate + FAD <=> Glycerone phosphate + FADH2 (R00848, EC 1.1.5.3). Catalysed by glycerol-3-phosphate dehydrogenase: glpD (SAMEA4504057_0084).
- sn-Glycerol 3-phosphate <=> 1-Acyl-sn-glycerol 3-phosphate. Acyl phosphate + sn-Glycerol 3-phosphate <=> 1-Acyl-sn-glycerol 3-phosphate + Orthophosphate (R12241, EC 2.3.1.275). Catalysed by acyl phosphate:glycerol-3-phosphate acyltransferase: plsY (SAMEA4504057_1864).
- D-Ribulose 5-phosphate <=> D-Xylulose 5-phosphate (R01529, EC 5.1.3.1). Catalysed by ribulose-phosphate 3-epimerase: rpe (SAMEA4504057_1130).
- 2-Polyprenyl-6-methoxy-1,4-benzoquinone <=> 2-Polyprenyl-3-methyl-6-methoxy-1,4-benzoquinone. 2-Polyprenyl-6-methoxy-1,4-benzoquinone + S-Adenosyl-L-methionine <=> 2-Polyprenyl-3-methyl-6-methoxy-1,4-benzoquinone + S-Adenosyl-L-homocysteine (R08774). Catalysed by demethylmenaquinone methyltransferase / 2-methoxy-6-polyprenyl-1,4-benzoquinol methylase: ubiE_2.
- D-Fructose 1,6-bisphosphate <=> Glycerone phosphate + D-Glyceraldehyde 3-phosphate (R01068, EC 4.1.2.13). Catalysed by fructose-bisphosphate aldolase, class II: fda (SAMEA4504057_2123).
- D-Glyceraldehyde 3-phosphate <=> Glycerone phosphate (R01015, EC 5.3.1.1). Catalysed by triosephosphate isomerase (TIM): tpiA (SAMEA4504057_1044).
- D-Glyceraldehyde 3-phosphate <=> 3-Phospho-D-glyceroyl phosphate. D-Glyceraldehyde 3-phosphate + Orthophosphate + NAD+ <=> 3-Phospho-D-glyceroyl phosphate + NADH + H+ (R01061, EC 1.2.1.12). Catalysed by glyceraldehyde 3-phosphate dehydrogenase (phosphorylating): gap (SAMEA4504057_0316), gap1 (SAMEA4504057_1812).
- D-Glyceraldehyde 3-phosphate + D-Fructose 6-phosphate <=> D-Erythrose 4-phosphate + D-Xylulose 5-phosphate. D-Fructose 6-phosphate + D-Glyceraldehyde 3-phosphate <=> D-Erythrose 4-phosphate + D-Xylulose 5-phosphate (R01067, EC 2.2.1.1). Catalysed by transketolase: tktA (SAMEA4504057_1422).
- D-Glyceraldehyde 3-phosphate + Sedoheptulose 7-phosphate <=> D-Xylulose 5-phosphate + D-Ribose 5-phosphate. Sedoheptulose 7-phosphate + D-Glyceraldehyde 3-phosphate <=> D-Ribose 5-phosphate + D-Xylulose 5-phosphate (R01641, EC 2.2.1.1). Catalysed by transketolase: tktA.
- D-Ribose 5-phosphate <=> 5-Phospho-alpha-D-ribose 1-diphosphate. ATP + D-Ribose 5-phosphate <=> AMP + 5-Phospho-alpha-D-ribose 1-diphosphate (R01049, EC 2.7.6.1). Catalysed by ribose-phosphate pyrophosphokinase: prs (SAMEA4504057_2006).
- D-Ribose 5-phosphate <=> D-Ribulose 5-phosphate (R01056, EC 5.3.1.6). Catalysed by ribose 5-phosphate isomerase A: rpiA (SAMEA4504057_1733).
- D-Glyceraldehyde 3-phosphate + Sedoheptulose 7-phosphate <=> D-Erythrose 4-phosphate + D-Fructose 6-phosphate. Sedoheptulose 7-phosphate + D-Glyceraldehyde 3-phosphate <=> D-Erythrose 4-phosphate + D-Fructose 6-phosphate (R08575, EC 2.2.1.2). Catalysed by transaldolase: tal (SAMEA4504057_0595).
- D-Fructose 6-phosphate <=> D-Fructose 1,6-bisphosphate. D-Fructose 1,6-bisphosphate + H2O <=> D-Fructose 6-phosphate + Orthophosphate (R00762, EC 3.1.3.11). Catalysed by fructose-1,6-bisphosphatase I: fbp_2 (SAMEA4504057_1190).
- 2-Oxoadipate <=> Glutaryl-CoA. 2-Oxoadipate + CoA + NAD+ <=> Glutaryl-CoA + CO2 + NADH + H+ (R01933, EC 1.2.1.-). Catalysed by dihydrolipoyl dehydrogenase: lpdA, lpd, pdhD; 2-oxoglutarate dehydrogenase E2 component (dihydrolipoamide succinyltransferase): sucB.
- Indole <=> L-Tryptophan. L-Serine + Indole <=> L-Tryptophan + H2O (R00674, EC 4.2.1.20). Catalysed by tryptophan synthase alpha chain: trpA; tryptophan synthase beta chain: trpB_1, trpB_2.
- L-Arginine <=> Agmatine. L-Arginine <=> Agmatine + CO2 (R00566, EC 4.1.1.19). Catalysed by arginine decarboxylase: speA (SAMEA4504057_0608).
- Agmatine <=> Putrescine. Agmatine + H2O <=> Putrescine + Urea (R01157, EC 3.5.3.11). Catalysed by agmatinase: speB (SAMEA4504057_1499).
- Prephenate <=> 3-(4-Hydroxyphenyl)pyruvate. Prephenate + NAD+ <=> 3-(4-Hydroxyphenyl)pyruvate + CO2 + NADH + H+ (R01728, EC 1.3.1.12). Catalysed by prephenate dehydrogenase: tyrC (SAMEA4504057_1079).
- Isocitrate <=> Oxalosuccinate. Isocitrate + NADP+ <=> Oxalosuccinate + NADPH + H+ (R01899, EC 1.1.1.42). Catalysed by isocitrate dehydrogenase: icd (SAMEA4504057_1772).
- Oxalosuccinate <=> 2-Oxoglutarate. Oxalosuccinate <=> 2-Oxoglutarate + CO2 (R00268, EC 1.1.1.42). Catalysed by isocitrate dehydrogenase: icd.
- (S)-Malate <=> Fumarate. (S)-Malate <=> Fumarate + H2O (R01082, EC 4.2.1.2). Catalysed by fumarate hydratase, class I: fumA (SAMEA4504057_2286); fumarate hydratase, class II: fumC (SAMEA4504057_2290).
- D-Glucose 1-phosphate <=> alpha-D-Glucose 6-phosphate (R00959, EC 5.4.2.2). Catalysed by phosphomannomutase / phosphoglucomutase: algC.
- alpha-D-Glucose 6-phosphate <=> beta-D-Glucose 6-phosphate (R02739, EC 5.3.1.9). Catalysed by glucose-6-phosphate isomerase: pgi2 (SAMEA4504057_0006), pgi1 (SAMEA4504057_1616).
- beta-D-Glucose 6-phosphate <=> D-Glucono-1,5-lactone 6-phosphate. beta-D-Glucose 6-phosphate + NADP+ <=> D-Glucono-1,5-lactone 6-phosphate + NADPH + H+ (R02736, EC 1.1.1.363, 1.1.1.49). Catalysed by glucose-6-phosphate 1-dehydrogenase: zwf (SAMEA4504057_1620).
- D-Glucono-1,5-lactone 6-phosphate <=> 6-Phospho-D-gluconate. D-Glucono-1,5-lactone 6-phosphate + H2O <=> 6-Phospho-D-gluconate (R02035, EC 3.1.1.31). Catalysed by 6-phosphogluconolactonase: pgl (SAMEA4504057_1619).
- 6-Phospho-D-gluconate <=> D-Ribulose 5-phosphate. 6-Phospho-D-gluconate + NADP+ <=> D-Ribulose 5-phosphate + CO2 + NADPH + H+ (R01528, EC 1.1.1.44). Catalysed by 6-phosphogluconate dehydrogenase: yqjI (SAMEA4504057_0312).
- 6-Phospho-D-gluconate <=> D-Ribulose 5-phosphate. 6-Phospho-D-gluconate + NAD+ <=> D-Ribulose 5-phosphate + CO2 + NADH + H+ (R10221, EC 1.1.1.343). Catalysed by 6-phosphogluconate dehydrogenase: yqjI.
- beta-D-Glucose 6-phosphate <=> D-Glucono-1,5-lactone 6-phosphate. beta-D-Glucose 6-phosphate + NAD+ <=> D-Glucono-1,5-lactone 6-phosphate + NADH + H+ (R10907, EC 1.1.1.363). Catalysed by glucose-6-phosphate 1-dehydrogenase: zwf.
- alpha-D-Glucose 6-phosphate <=> beta-D-Fructose 6-phosphate (R02740, EC 5.3.1.9). Catalysed by glucose-6-phosphate isomerase: pgi2, pgi1.
- alpha-D-Glucose 6-phosphate <=> D-Fructose 6-phosphate (R13199, EC 5.3.1.9). Catalysed by glucose-6-phosphate isomerase: pgi2, pgi1.
- D-Glucose 1-phosphate <=> D-Glucose 6-phosphate (R08639, EC 5.4.2.2). Catalysed by phosphomannomutase / phosphoglucomutase: algC.
- D-Glucose 6-phosphate <=> D-Glucose. ATP + D-Glucose <=> ADP + D-Glucose 6-phosphate (R00299, EC 2.7.1.2). Catalysed by glucokinase: glk (SAMEA4504057_1618).
- D-Gluconic acid <=> 6-Phospho-D-gluconate. ATP + D-Gluconic acid <=> ADP + 6-Phospho-D-gluconate (R01737, EC 2.7.1.12). Catalysed by gluconokinase: gntK (SAMEA4504057_2319).
- D-Glucose 6-phosphate <=> D-Fructose 6-phosphate (R00771, EC 5.3.1.9). Catalysed by glucose-6-phosphate isomerase: pgi2, pgi1.
- 1D-myo-Inositol 3-phosphate <=> myo-Inositol. 1D-myo-Inositol 3-phosphate + H2O <=> myo-Inositol + Orthophosphate (R01187, EC 3.1.3.25). Catalysed by myo-inositol-1(or 4)-monophosphatase: suhB_1 (SAMEA4504057_1934), suhB_2 (SAMEA4504057_2182).
- L-Homoserine <=> O-Succinyl-L-homoserine. Succinyl-CoA + L-Homoserine <=> CoA + O-Succinyl-L-homoserine (R01777, EC 2.3.1.46). Catalysed by homoserine O-acetyltransferase/O-succinyltransferase: metX (SAMEA4504057_1373).
- Succinate <=> Fumarate. Quinone + Succinate <=> Hydroquinone + Fumarate (R02164, EC 1.3.5.1). Catalysed by succinate dehydrogenase flavoprotein subunit: sdhA (SAMEA4504057_1166); succinate dehydrogenase iron-sulfur subunit: sdhB (SAMEA4504057_1167); succinate dehydrogenase cytochrome b subunit: sdhC (SAMEA4504057_1164); succinate dehydrogenase membrane anchor subunit: sdhD (SAMEA4504057_1165).
- Succinate <=> Succinyl-CoA. Succinyl-CoA + Acetate <=> Acetyl-CoA + Succinate (R10343, EC 2.8.3.18). Catalysed by succinyl-CoA:acetate CoA-transferase: scpC (SAMEA4504057_1650).
- L-Threonine <=> Glycine. L-Threonine <=> Glycine + Acetaldehyde (R00751, EC 4.1.2.48). Catalysed by threonine aldolase: ltaE (SAMEA4504057_0279).
- L-Threonine <=> 2-Oxobutanoate. L-Threonine <=> 2-Oxobutanoate + Ammonia (R00996, EC 4.3.1.19). Catalysed by threonine dehydratase: ilvA.
- Fe-coproporphyrin III <=> Coproporphyrin III. Fe-coproporphyrin III + 2 H+ <=> Coproporphyrin III + Fe2+ (R11329, EC 4.99.1.9). Catalysed by protoporphyrin/coproporphyrin ferrochelatase: hemH.
- Aminofructose 6-phosphate <=> Iminoerythrose 4-phosphate. Aminofructose 6-phosphate + D-Ribose 5-phosphate <=> Iminoerythrose 4-phosphate + Sedoheptulose 7-phosphate (R06590, EC 2.2.1.1). Catalysed by transketolase: tktA.
- AMP <=> ADP. ATP + AMP <=> 2 ADP (R00127, EC 2.7.4.3). Catalysed by adenylate kinase: adk (SAMEA4504057_1563).
- IMP <=> 1-(5'-Phosphoribosyl)-5-formamido-4-imidazolecarboxamide. IMP + H2O <=> 1-(5'-Phosphoribosyl)-5-formamido-4-imidazolecarboxamide (R01127, EC 3.5.4.10). Catalysed by phosphoribosylaminoimidazolecarboxamide formyltransferase / IMP cyclohydrolase: purH (SAMEA4504057_0705).
- IMP <=> Xanthosine 5'-phosphate. IMP + NAD+ + H2O <=> Xanthosine 5'-phosphate + NADH + H+ (R01130, EC 1.1.1.205). Catalysed by IMP dehydrogenase: guaB (SAMEA4504057_2079).
- Xanthosine 5'-phosphate <=> Xanthine. Xanthosine 5'-phosphate + Diphosphate <=> Xanthine + 5-Phospho-alpha-D-ribose 1-diphosphate (R02142, EC 2.4.2.8). Catalysed by hypoxanthine phosphoribosyltransferase: hpt (SAMEA4504057_0572).
- Xanthosine 5'-phosphate <=> Xanthosine. Xanthosine 5'-phosphate + H2O <=> Xanthosine + Orthophosphate (R02719, EC 3.1.3.5). Catalysed by 5'/3'-nucleotidase: surE (SAMEA4504057_1901); 5'-nucleotidase / UDP-sugar diphosphatase: ushA (SAMEA4504057_1433).
- L-Asparagine <=> L-Aspartate. L-Asparagine + H2O <=> L-Aspartate + Ammonia (R00485, EC 3.5.1.1). Catalysed by L-asparaginase: ansA (SAMEA4504057_1232).
- Sulfate <=> Adenylyl sulfate. ATP + Sulfate <=> Diphosphate + Adenylyl sulfate (R00529, EC 2.7.7.4). Catalysed by sulfate adenylyltransferase subunit 1: cysN (SAMEA4504057_1162); sulfate adenylyltransferase subunit 2: cysD (SAMEA4504057_1987).
- (S)-Lactate <=> Pyruvate. (S)-Lactate + NAD+ <=> Pyruvate + NADH + H+ (R00703, EC 1.1.1.27). Catalysed by L-lactate dehydrogenase: ldhA (SAMEA4504057_0478).
- Ethanol <=> Acetaldehyde. Ethanol + NAD+ <=> Acetaldehyde + NADH + H+ (R00754, EC 1.1.1.1). Catalysed by alcohol dehydrogenase: SAMEA4504057_0298; alcohol dehydrogenase, propanol-preferring: adhA (SAMEA4504057_2048); alcohol dehydrogenase: adhB_1 (SAMEA4504057_1662).
- 5-Phosphoribosylamine <=> 5-Phospho-alpha-D-ribose 1-diphosphate. 5-Phosphoribosylamine + Diphosphate + L-Glutamate <=> L-Glutamine + 5-Phospho-alpha-D-ribose 1-diphosphate + H2O (R01072, EC 2.4.2.14). Catalysed by amidophosphoribosyltransferase: purF (SAMEA4504057_1631).
- L-Leucine <=> 4-Methyl-2-oxopentanoate. L-Leucine + 2-Oxoglutarate <=> 4-Methyl-2-oxopentanoate + L-Glutamate (R01090, EC 2.6.1.42). Catalysed by branched-chain amino acid aminotransferase: ilvE.
- beta-D-Glucose <=> beta-D-Glucose 6-phosphate. ATP + beta-D-Glucose <=> ADP + beta-D-Glucose 6-phosphate (R01600, EC 2.7.1.2). Catalysed by glucokinase: glk.
- Apo-[acyl-carrier protein] <=> Acyl-carrier protein. CoA + Apo-[acyl-carrier protein] <=> Adenosine 3',5'-bisphosphate + Acyl-carrier protein (R01625, EC 2.7.8.7). Catalysed by holo-[acyl-carrier protein] synthase: acpS (SAMEA4504057_1512).
- alpha-D-Glucose <=> alpha-D-Glucose 6-phosphate. ATP + alpha-D-Glucose <=> ADP + alpha-D-Glucose 6-phosphate (R01786, EC 2.7.1.2). Catalysed by glucokinase: glk.
- N-Acetylornithine <=> N-Acetyl-L-glutamate 5-semialdehyde. N-Acetylornithine + 2-Oxoglutarate <=> N-Acetyl-L-glutamate 5-semialdehyde + L-Glutamate (R02283, EC 2.6.1.11). Catalysed by acetylornithine/N-succinyldiaminopimelate aminotransferase: argD (SAMEA4504057_1742).
- (R,R)-Butane-2,3-diol <=> (R)-Acetoin. (R,R)-Butane-2,3-diol + NAD+ <=> (R)-Acetoin + NADH + H+ (R02946, EC 1.1.1.4). Catalysed by meso-butanediol dehydrogenase / (S,S)-butanediol dehydrogenase / diacetyl reductase: fabG_1.
- (S,S)-Butane-2,3-diol <=> (S)-Acetoin. (S,S)-Butane-2,3-diol + NAD+ <=> (S)-Acetoin + NADH + H+ (R03707, EC 1.1.1.76). Catalysed by meso-butanediol dehydrogenase / (S,S)-butanediol dehydrogenase / diacetyl reductase: fabG_1.
- 5-Phosphoribosylamine <=> 5'-Phosphoribosylglycinamide. ATP + 5-Phosphoribosylamine + Glycine <=> ADP + Orthophosphate + 5'-Phosphoribosylglycinamide (R04144, EC 6.3.4.13). Catalysed by phosphoribosylamine---glycine ligase: purD (SAMEA4504057_0277).
- 5'-Phosphoribosylglycinamide <=> 5'-Phosphoribosyl-N-formylglycinamide. 10-Formyltetrahydrofolate + 5'-Phosphoribosylglycinamide <=> Tetrahydrofolate + 5'-Phosphoribosyl-N-formylglycinamide (R04325, EC 2.1.2.2). Catalysed by phosphoribosylglycinamide formyltransferase 1: purN (SAMEA4504057_0955).
- 5'-Phosphoribosyl-N-formylglycinamide <=> 2-(Formamido)-N1-(5'-phosphoribosyl)acetamidine. ATP + 5'-Phosphoribosyl-N-formylglycinamide + L-Glutamine + H2O <=> ADP + Orthophosphate + 2-(Formamido)-N1-(5'-phosphoribosyl)acetamidine + L-Glutamate (R04463, EC 6.3.5.3). Catalysed by phosphoribosylformylglycinamidine synthase: purL (SAMEA4504057_1442).
- 2-(Formamido)-N1-(5'-phosphoribosyl)acetamidine <=> Aminoimidazole ribotide. ATP + 2-(Formamido)-N1-(5'-phosphoribosyl)acetamidine <=> ADP + Orthophosphate + Aminoimidazole ribotide (R04208, EC 6.3.3.1). Catalysed by phosphoribosylformylglycinamidine cyclo-ligase: purM (SAMEA4504057_1926).
- Aminoimidazole ribotide <=> 5-Carboxyamino-1-(5-phospho-D-ribosyl)imidazole. ATP + Aminoimidazole ribotide + HCO3- <=> ADP + Orthophosphate + 5-Carboxyamino-1-(5-phospho-D-ribosyl)imidazole (R07404, EC 6.3.4.18). Catalysed by 5-(carboxyamino)imidazole ribonucleotide synthase: purK (SAMEA4504057_1608).
- 5-Carboxyamino-1-(5-phospho-D-ribosyl)imidazole <=> 1-(5-Phospho-D-ribosyl)-5-amino-4-imidazolecarboxylate (R07405, EC 5.4.99.18). Catalysed by 5-(carboxyamino)imidazole ribonucleotide mutase: purE (SAMEA4504057_1404).
- 1-(5-Phospho-D-ribosyl)-5-amino-4-imidazolecarboxylate <=> 1-(5'-Phosphoribosyl)-5-amino-4-(N-succinocarboxamide)-imidazole. ATP + 1-(5-Phospho-D-ribosyl)-5-amino-4-imidazolecarboxylate + L-Aspartate <=> ADP + Orthophosphate + 1-(5'-Phosphoribosyl)-5-amino-4-(N-succinocarboxamide)-imidazole (R04591, EC 6.3.2.6). Catalysed by phosphoribosylaminoimidazole-succinocarboxamide synthase: purC (SAMEA4504057_1066).
- 1-(5'-Phosphoribosyl)-5-amino-4-(N-succinocarboxamide)-imidazole <=> 1-(5'-Phosphoribosyl)-5-amino-4-imidazolecarboxamide. 1-(5'-Phosphoribosyl)-5-amino-4-(N-succinocarboxamide)-imidazole <=> Fumarate + 1-(5'-Phosphoribosyl)-5-amino-4-imidazolecarboxamide (R04559, EC 4.3.2.2). Catalysed by adenylosuccinate lyase: purB (SAMEA4504057_0124).
- 1-(5'-Phosphoribosyl)-5-amino-4-imidazolecarboxamide <=> 1-(5'-Phosphoribosyl)-5-formamido-4-imidazolecarboxamide. 10-Formyltetrahydrofolate + 1-(5'-Phosphoribosyl)-5-amino-4-imidazolecarboxamide <=> Tetrahydrofolate + 1-(5'-Phosphoribosyl)-5-formamido-4-imidazolecarboxamide (R04560, EC 2.1.2.3). Catalysed by phosphoribosylaminoimidazolecarboxamide formyltransferase / IMP cyclohydrolase: purH.
- 2-Octaprenyl-6-methoxy-1,4-benzoquinone <=> 2-Octaprenyl-3-methyl-6-methoxy-1,4-benzoquinone. 2-Octaprenyl-6-methoxy-1,4-benzoquinone + S-Adenosyl-L-methionine <=> 2-Octaprenyl-3-methyl-6-methoxy-1,4-benzoquinone + S-Adenosyl-L-homocysteine (R04990). Catalysed by demethylmenaquinone methyltransferase / 2-methoxy-6-polyprenyl-1,4-benzoquinol methylase: ubiE_2.
- 2-Octaprenyl-3-methyl-5-hydroxy-6-methoxy-1,4-benzoquinone <=> Ubiquinone-8. 2-Octaprenyl-3-methyl-5-hydroxy-6-methoxy-1,4-benzoquinone + S-Adenosyl-L-methionine <=> Ubiquinone-8 + S-Adenosyl-L-homocysteine (R05614, EC 2.1.1.64). Catalysed by 2-polyprenyl-6-hydroxyphenyl methylase / 3-demethylubiquinone-9 3-methyltransferase: ubiG.
- Ethanol <=> Acetaldehyde. Ethanol + Ubiquinone <=> Acetaldehyde + Ubiquinol (R09479, EC 1.1.5.5). Catalysed by alcohol dehydrogenase (quinone), cytochrome c subunit: adhB_2 (SAMEA4504057_1735).
- meso-2,3-Butanediol <=> (R)-Acetoin. meso-2,3-Butanediol + NAD+ <=> (R)-Acetoin + NADH + H+ (R10505, EC 1.1.1.-). Catalysed by meso-butanediol dehydrogenase / (S,S)-butanediol dehydrogenase / diacetyl reductase: fabG_1.
- UDP-glucose <=> D-Glucose 1-phosphate. UTP + D-Glucose 1-phosphate <=> Diphosphate + UDP-glucose (R00289, EC 2.7.7.9). Catalysed by UTP--glucose-1-phosphate uridylyltransferase: gtaB (SAMEA4504057_1752).
- Prephytoene diphosphate <=> all-trans-Phytoene + Diphosphate (R07270, EC 2.5.1.32). Catalysed by 15-cis-phytoene synthase: crtM_1.
- Enzyme N6-(dihydrolipoyl)lysine + NAD+ <=> Enzyme N6-(lipoyl)lysine + NADH + H+ (R07618, EC 1.8.1.4). Catalysed by dihydrolipoyl dehydrogenase: lpdA, lpd, pdhD.

[Other genes on the map]
- plsX (SAMEA4504057_0901): putative glycerol-3-phosphate acyltransferase PlsX [K03621; EC 2.3.1.274]

[Modules complete in this genome]
- Valine/isoleucine biosynthesis, pyruvate => valine / 2-oxobutanoate => isoleucine (M00019)
- Cysteine biosynthesis, serine => cysteine (M00021)
- Shikimate pathway, phosphoenolpyruvate + erythrose-4P => chorismate (M00022)
- Tryptophan biosynthesis, chorismate => tryptophan (M00023)
- Phenylalanine biosynthesis, chorismate => phenylpyruvate => phenylalanine (M00024)
- Histidine biosynthesis, PRPP => histidine (M00026)
- Glyoxylate cycle (M00012)
- Threonine biosynthesis, aspartate => homoserine => threonine (M00018)
- Heme biosynthesis, plants and bacteria, glutamate => heme (M00121)
- Leucine biosynthesis, 2-oxoisovalerate => 2-oxoisocaproate (M00432)
- Siroheme biosynthesis, glutamyl-tRNA => siroheme (M00846)
- dTDP-L-Rha biosynthesis, Glc-1P => dTDP-L-Rha (M00793)
